One subsystem of 1382925.3 (emmamglass/PATHGENN), a genome-scale metabolic model of Helicobacter pylori oki673: 4 reactions and 4 genes.
The model file names no subsystems; reactions are grouped by the subsystem or pathway that their identifiers have in BiGG, VMH, KEGG or MetaCyc, so a group may be only a fragment of its pathway.
The model names genes by KEGG entries, such as phr:C6569_00880. These are probably homologs, not this organism's own genes.

- Vanillin + H2O + NAD <-> NADH + Vanillate + 2 H+ in the cytosol. vanillin:NAD oxidoreductase (EC 1.2.1.67), encoded by phr:C6569_00880.
- Benzoyl phosphate + H2O -> Benzoate + Phosphate + H+ in the cytosol. Benzoyl phosphate phosphohydrolase (EC 3.6.1.7), encoded by jpo:G7058_10880.
- 4-Hydroxybenzoate + H+ -> Phenol + CO2 in the cytosol. 4-Hydroxybenzoate Carboxy-Lyase (Phenol-Forming) (EC 4.1.1.61), encoded by hpye:HPOKI154_07385.
- Benzamide + H2O -> NH3 + Benzoate in the cytosol. Acylamide aminohydrolase (EC 3.5.1.4), encoded by hpj:jhp_0279.

Subsystem: Aminobenzoate degradation